One subsystem of Path2Models BMID000000142765, a genome-scale metabolic model of Corynebacterium halotolerans YIM 70093 = DSM 44683: 1 reaction and 1 gene.
The model assigns no subsystems; reactions are grouped by the KEGG pathway of their KEGG reaction, so a group may be only a fragment of its pathway. Arrows are two-way because the pipeline did not curate directions.

- indole + D-glyceraldehyde 3-phosphate <=> (1S,2R)-1-C-(indol-3-yl)glycerol 3-phosphate(2-) in the intracellular. (1S,2R)-1-C-(indol-3-yl)glycerol 3-phosphate D-glyceraldehyde-3-phosphate-lyase (EC 4.1.2.8, 4.2.1.20), encoded by A605_13935.

Subsystem: Benzoxazinoid biosynthesis